Path2Models BMID000000141398: Starch and sucrose metabolism
Organism: Prevotella denticola (strain F0289)
23 reactions and 19 genes.
The model assigns no subsystems; reactions are grouped by the KEGG pathway of their KEGG reaction, so a group may be only a fragment of its pathway. Arrows are two-way because the pipeline did not curate directions.

1. alpha-D-Glucose 6-phosphate ketol-isomerase, EC 5.3.1.9
   beta-D-fructofuranose 6-phosphate(2-) <=> alpha-D-glucose 6-phosphate(2-)  (intracellular)
   Genes: HMPREF9137_1698 or MetaCyc_GHQS_1696_MONOMER

2. ATP:alpha-D-glucose 6-phosphotransferase, EC 2.7.1.1, 2.7.1.2
   H(+) + alpha-D-glucose 6-phosphate(2-) + ADP <=> ATP + alpha-D-glucose  (intracellular)
   Genes: HMPREF9137_1347

3. sucrose alpha-glucohydrolase, EC 3.2.1.20, 3.2.1.21, 3.2.1.22, 3.2.1.26, 3.2.1.48
   sucrose + H2O <=> beta-D-fructofuranose + alpha-D-glucose  (intracellular)
   Genes: HMPREF9137_0994

4. D-Glucoside glucohydrolase, EC 3.2.1.21
   H2O + D-glucoside <=> a primary alcohol + alpha-D-glucose  (intracellular)
   Genes: HMPREF9137_1998

5. maltose glucohydrolase, EC 3.2.1.20
   maltose + H2O <=> 2 alpha-D-glucose  (intracellular)
   Genes: HMPREF9137_0994 or HMPREF9137_0726

6. alpha-D-Glucose 6-phosphate phosphohydrolase, EC 3.1.3.9
   H2O + alpha-D-glucose 6-phosphate(2-) <=> phosphate + alpha-D-glucose  (intracellular)
   Genes: HMPREF9137_1347

7. D-Glucose-1-phosphate:D-glucose-1-phosphate 6-phosphotransferase, EC 2.7.1.41
   alpha-D-glucose 1,6-bisphosphate(4-) + alpha-D-glucose <=> 2 alpha-D-glucose 1-phosphate(2-)  (intracellular)
   Genes: HMPREF9137_2455

8. 1,4-alpha-D-Glucan:orthophosphate alpha-D-glucosyltransferase, EC 2.4.1.1
   linear maltodextrin + alpha-D-glucose 1-phosphate(2-) <=> starch + phosphate  (intracellular)
   Genes: HMPREF9137_0463

9. 1,4-alpha-D-Glucan:1,4-alpha-D-glucan 6-alpha-D-(1,4-alpha-D-glucano)-transferase, EC 2.4.1.18
   linear maltodextrin <=> starch  (intracellular)
   Genes: HMPREF9137_1315

10. 1,4-alpha-D-Glucan glucanohydrolase, EC 3.2.1.1
   starch <=> starch + H2O  (intracellular)
   Genes: HMPREF9137_0421

11. alpha-D-Glucose 1-phosphate 1,6-phosphomutase, EC 5.4.2.10, 5.4.2.2, 5.4.2.5, 5.4.2.6, 5.4.2.8
   alpha-D-glucose 6-phosphate(2-) <=> alpha-D-glucose 1-phosphate(2-)  (intracellular)
   Genes: MetaCyc_GHQS_2407_MONOMER

12. UTP:alpha-D-glucose-1-phosphate uridylyltransferase, EC 2.7.7.9
   H(+) + diphosphate(3-) + UDP-D-glucose(2-) <=> H(+) + UTP (3-) + alpha-D-glucose 1-phosphate(2-)  (intracellular)
   Genes: MetaCyc_GHQS_1100_MONOMER

13. ATP:alpha-D-glucose-1-phosphate adenylyltransferase, EC 2.7.7.27
   H(+) + ATP + alpha-D-glucose 1-phosphate(2-) <=> diphosphate(3-) + ADP-D-glucose  (intracellular)
   Genes: MetaCyc_GHQS_1100_MONOMER

14. ADP-glucose:1,4-alpha-D-glucan 4-alpha-D-glucosyltransferase, EC 2.4.1.21
   linear maltodextrin + ADP <=> ADP-D-glucose + linear maltodextrin  (intracellular)
   Genes: HMPREF9137_2406

15. 1,4-alpha-D-Glucan:1,4-alpha-D-glucan 4-alpha-D-glycosyltransferase, EC 2.4.1.25
   maltose <=> D-glucopyranose + linear maltodextrin  (intracellular)
   Genes: HMPREF9137_0726 or HMPREF9137_0994

16. alpha,alpha-trehalose glucohydrolase, EC 3.2.1.28
   alpha,alpha-trehalose + H2O <=> 2 D-glucopyranose  (intracellular)
   Genes: HMPREF9137_0991

17. ATP:D-fructose 6-phosphotransferase, EC 2.7.1.1, 2.7.1.4
   H(+) + ADP + beta-D-fructofuranose 6-phosphate(2-) <=> beta-D-fructofuranose + ATP  (intracellular)
   Genes: HMPREF9137_0674 or HMPREF9137_0678

18. UDP-glucose:NAD+ 6-oxidoreductase, EC 1.1.1.22
   H2O + UDP-D-glucose(2-) + 2 NAD(+) <=> 3 H(+) + 2 NADH(2-) + UDP-alpha-D-glucuronate(3-)  (intracellular)
   Genes: HMPREF9137_1465 or MetaCyc_GHQS_1464_MONOMER

19. cellobiose glucohydrolase, EC 3.2.1.21
   H2O + cellobiose <=> 2 beta-D-glucose  (intracellular)
   Genes: HMPREF9137_1998

20. 1,4-beta-D-Glucan glucohydrolase, EC 3.2.1.21
   H2O + Cellulose <=> beta-D-glucose + Cellulose  (intracellular)
   Genes: HMPREF9137_1998

21. Maltose alpha-D-glucosylmutase, EC 5.4.99.16, 5.4.99.6
   alpha,alpha-trehalose <=> maltose  (intracellular)
   Genes: HMPREF9137_0421

22. beta-D-Glucose 1-phosphate 1,6-phosphomutase, EC 5.4.2.6
   beta-D-glucose 1-phosphate(2-) <=> beta-D-glucose 6-phosphate(2-)  (intracellular)

23. 2,6-beta-D-Fructan fructanohydrolase, EC 3.2.1.65
   H2O + Levan <=> Levan  (intracellular)
   Genes: HMPREF9137_0672

Genes: HMPREF9137_1698, MetaCyc_GHQS_1696_MONOMER, HMPREF9137_1347, HMPREF9137_1465, MetaCyc_GHQS_1464_MONOMER, HMPREF9137_0674, HMPREF9137_0678, HMPREF9137_1998, HMPREF9137_0994, HMPREF9137_1315, HMPREF9137_0991, HMPREF9137_0421, HMPREF9137_0726, HMPREF9137_0463, HMPREF9137_2406, HMPREF9137_0672, HMPREF9137_2455, MetaCyc_GHQS_2407_MONOMER, MetaCyc_GHQS_1100_MONOMER